One subsystem of pair8_60-340GAP (csiro/PLUM), a genome-scale metabolic model of Pseudomonas aeruginosa PAO1: 17 reactions and 21 genes.
The model file names no subsystems; reactions are grouped by the subsystem or pathway that their identifiers have in BiGG, VMH, KEGG or MetaCyc, so a group may be only a fragment of its pathway.

- L-Alanine + ATP + tRNA(Ala) <=> L-Alanyl-tRNA(Ala) + AMP + Diphosphate in the cytosol. Alanyl-tRNA synthetase (EC 6.1.1.7), encoded by alaS.
- L-Arginine + ATP + tRNA(Arg) => AMP + L-Arginyl-tRNA(Arg) + Diphosphate in the cytosol. Arginyl-tRNA synthetase (EC 6.1.1.19), encoded by argS.
- L-Aspartate + ATP + tRNA(Asp) => AMP + L-Aspartyl-tRNA(Asp) + Diphosphate in the cytosol. Aspartyl-tRNA synthetase (EC 6.1.1.12, 6.1.1.23), encoded by aspS.
- ATP + L-Cysteine + tRNA(Cys) => AMP + L-Cysteinyl-tRNA(Cys) + Diphosphate in the cytosol. Cysteinyl-tRNA synthetase (EC 6.1.1.15, 6.1.1.16), encoded by cysS.
- ATP + Glycine + tRNA(Gly) => AMP + Glycyl-tRNA(Gly) + Diphosphate in the cytosol. Glycyl-tRNA synthetase (EC 6.1.1.14), encoded by glyQ and glyS.
- ATP + L-Histidine + tRNA(His) => AMP + L-Histidyl-tRNA(His) + Diphosphate in the cytosol. Histidyl-tRNA synthetase (EC 6.1.1.21), encoded by PA4939 or hisS.
- ATP + L-Isoleucine + tRNA(Ile) => AMP + L-Isoleucyl-tRNA(Ile) + Diphosphate in the cytosol. Isoleucyl-tRNA synthetase (EC 6.1.1.5), encoded by ileS.
- ATP + L-Leucine + tRNA(Leu) => AMP + L-Leucyl-tRNA(Leu) + Diphosphate in the cytosol. Leucyl-tRNA synthetase (EC 6.1.1.4), encoded by leuS.
- ATP + L-Lysine + tRNA(Lys) => AMP + L-Lysine-tRNA (Lys) + Diphosphate in the cytosol. Lysyl-tRNA synthetase (EC 6.1.1.6), encoded by lysS.
- ATP + L-Methionine + tRNA(Met) => AMP + L-Methionyl-tRNA (Met) + Diphosphate in the cytosol. Methionyl-tRNA synthetase (EC 6.1.1.10), encoded by metG.
- ATP + L-Phenylalanine + tRNA(Phe) => AMP + L-Phenylalanyl-tRNA(Phe) + Diphosphate in the cytosol. Phenylalanyl-tRNA synthetase (EC 6.1.1.20), encoded by pheS and pheT.
- ATP + L-Proline + tRNA(Pro) => AMP + Diphosphate + L-Prolyl-tRNA(Pro) in the cytosol. Prolyl-tRNA synthetase (EC 6.1.1.15), encoded by proS.
- ATP + L-Serine + tRNA(Ser) => AMP + Diphosphate + L-Seryl-tRNA(Ser) in the cytosol. Seryl-tRNA synthetase (EC 6.1.1.11), encoded by serS.
- ATP + L-Threonine + tRNA(Thr) => AMP + Diphosphate + L-Threonyl-tRNA(Thr) in the cytosol. Threonyl-tRNA synthetase (EC 6.1.1.3), encoded by thrS.
- ATP + tRNA(Trp) + L-Tryptophan => AMP + Diphosphate + L-Tryptophanyl-tRNA(Trp) in the cytosol. Tryptophanyl-tRNA synthetase (EC 6.1.1.2), encoded by trpS.
- ATP + tRNA(Tyr) + L-Tyrosine => AMP + Diphosphate + L-Tyrosyl-tRNA(Tyr) in the cytosol. Tyrosyl-tRNA synthetase (EC 6.1.1.1), encoded by tyrS or tyrZ.
- ATP + tRNA(Val) + L-Valine => AMP + Diphosphate + L-Valyl-tRNA(Val) in the cytosol. Valyl-tRNA synthetase (EC 6.1.1.9), encoded by valS.

Subsystem: tRNA charging